Fatty acid degradation in Saccharomyces cerevisiae S288C
Subsystem of Model Exported from COBRA Toolbox (hongzhonglu/yeast_GEM_multi_omics_analysis), a genome-scale metabolic model of Saccharomyces cerevisiae S288C. It holds 10 reactions and 4 genes.

1. acetyl-CoA C-acetyltransferase (r_0103)
   2 acetyl-CoA <=> acetoacetyl-CoA + coenzyme A  (cytoplasm)
   Genes: ERG10

2. acetyl-CoA C-acetyltransferase (r_0104)
   2 acetyl-CoA <=> acetoacetyl-CoA + coenzyme A  (cytoplasm)
   Genes: ERG10

3. acyl-CoA oxidase (hexadecanoyl-CoA) (r_0123)
   oxygen + palmitoyl-CoA => hexadec-2-enoyl-CoA + hydrogen peroxide  (cytoplasm)
   Genes: POX1

4. 2-enoyl-CoA hydratase (3-hydroxyhexadecanoyl-CoA) (r_2251)
   H2O + hexadec-2-enoyl-CoA => (S)-3-hydroxypalmitoyl-CoA  (cytoplasm)
   Genes: FOX2

5. 3-hydroxyacyl-CoA dehydrogenase (3-oxohexadecanoyl-CoA) (r_2268)
   (S)-3-hydroxypalmitoyl-CoA + NAD => 3-oxopalmitoyl-CoA + H+ + NADH  (cytoplasm)
   Genes: FOX2

6. acetyl-CoA C-acyltransferase (myristoyl-CoA) (r_0102)
   3-oxopalmitoyl-CoA + coenzyme A => acetyl-CoA + myristoyl-CoA  (cytoplasm)
   Genes: POT1

7. acyl-CoA oxidase (icosanoyl-CoA) (r_2239)
   oxygen + icosanoyl-CoA => hydrogen peroxide + trans-icos-2-enoyl-CoA  (cytoplasm)
   Genes: POX1

8. 2-enoyl-CoA hydratase (3-hydroxyicosanoyl-CoA) (r_2257)
   H2O + trans-icos-2-enoyl-CoA => (R)-3-hydroxyicosanoyl-CoA  (cytoplasm)
   Genes: FOX2

9. 3-hydroxyacyl-CoA dehydrogenase (3-oxoicosanoyl-CoA) (r_2274)
   NAD + (R)-3-hydroxyicosanoyl-CoA => H+ + NADH + 3-oxoicosanoyl-CoA  (cytoplasm)
   Genes: FOX2

10. acetyl-CoA C-acyltransferase (stearoyl-CoA) (r_2286)
   coenzyme A + 3-oxoicosanoyl-CoA => acetyl-CoA + stearoyl-CoA  (cytoplasm)
   Genes: POT1